Path2Models BMID000000142690: Cysteine and methionine metabolism
Organism: Bacillus amyloliquefaciens subsp. plantarum AS43.3
37 reactions and 36 genes.
The model assigns no subsystems; reactions are grouped by the KEGG pathway of their KEGG reaction, so a group may be only a fragment of its pathway. Arrows are two-way because the pipeline did not curate directions.

1. ATP:L-aspartate 4-phosphotransferase, EC 2.7.2.4
   ATP + L-aspartate(1-) <=> 4-phosphonato-L-aspartic acid(2-) + ADP  (intracellular)
   Genes: B938_01785 or B938_08610 or B938_13195

2. L-Aspartate-4-semialdehyde:NADP+ oxidoreductase (phosphorylating), EC 1.2.1.11
   H(+) + 4-phosphonato-L-aspartic acid(2-) + NADPH <=> L-aspartate 4-semialdehyde + NADP(+) + phosphate  (intracellular)
   Genes: B938_08605

3. L-Homoserine:NAD+ oxidoreductase, EC 1.1.1.3
   H(+) + NADH(2-) + L-aspartate 4-semialdehyde <=> L-homoserine zwitterion + NAD(+)  (intracellular)
   Genes: B938_15040

4. L-homoserine:NADP+ oxidoreductase, EC 1.1.1.3
   H(+) + L-aspartate 4-semialdehyde + NADPH <=> L-homoserine zwitterion + NADP(+)  (intracellular)
   Genes: B938_15040

5. Succinyl-CoA:L-homoserine O-succinyltransferase, EC 2.3.1.46
   CoA + O-succinyl-L-homoserinate(1-) <=> L-homoserine zwitterion + succinyl-CoA(5-)  (intracellular)
   Genes: B938_10365

6. 3-Mercaptolactate:NAD+ oxidoreductase, EC 1.1.1.27
   H(+) + NADH(2-) + 3-mercaptopyruvate <=> NAD(+) + 3-Mercaptolactate  (intracellular)
   Genes: B938_01405

7. 5-Methylthio-5-deoxy-D-ribose-1-phosphate ketol-isomerase, EC 5.3.1.23
   S-methyl-5-thio-alpha-D-ribose 1-phosphate(2-) <=> S-methyl-5-thio-D-ribulose 1-phosphate(2-)  (intracellular)
   Genes: B938_06935

8. S-methyl-5-thio-D-ribulose-1-phosphate hydro-lyase, EC 4.2.1.109
   H2O + 5-(methylsulfanyl)-2,3-dioxopentyl phosphate(2-) <=> S-methyl-5-thio-D-ribulose 1-phosphate(2-)  (intracellular)
   Genes: B938_06965

9. ATP:S5-methyl-5-thio-D-ribose 1-phosphotransferase, EC 2.7.1.100
   H(+) + S-methyl-5-thio-alpha-D-ribose 1-phosphate(2-) + ADP <=> ATP + 5-S-methyl-5-thio-alpha-D-ribofuranose  (intracellular)
   Genes: B938_06940

10. Methylthioadenosine methylthioribohydrolase, EC 3.2.2.16, 3.2.2.9
   adenine + 5-S-methyl-5-thio-alpha-D-ribofuranose <=> 5'-S-methyl-5'-thioadenosine + H2O  (intracellular)
   Genes: B938_12595

11. S-adenosylmethioninamine:putrescine 3-aminopropyltransferase, EC 2.5.1.16
   H(+) + spermidine(3+) + 5'-S-methyl-5'-thioadenosine <=> putrescine + S-adenosylmethioninaminium  (intracellular)
   Genes: B938_17770

12. S-adenosyl-L-methionine carboxy-lyase [(5-deoxy-5-adenosyl)(3-aminopropyl)methylsulfonium-forming], EC 4.1.1.50
   H(+) + S-adenosyl-L-methionine <=> CO(2) + S-adenosylmethioninaminium  (intracellular)
   Genes: B938_13470

13. S-adenosylmethioninamine:spermidine 3-aminopropyltransferase, EC 2.5.1.16, 2.5.1.22
   H(+) + 5'-S-methyl-5'-thioadenosine + spermine(4+) <=> spermidine(3+) + S-adenosylmethioninaminium  (intracellular)
   Genes: B938_17770

14. L-cystathionine L-homocysteine-lyase (deaminating; pyruvate-forming), EC 4.4.1.8
   H2O + L-cystathionine dizwitterion <=> homocysteine zwitterion + NH4(+) + pyruvate  (intracellular)
   Genes: B938_05810 or B938_12585 or B938_14590

15. 5-Methyltetrahydropteroyltri-L-glutamate:L-homocysteine S-methyltransferase, EC 2.1.1.14
   homocysteine zwitterion + 5-methyltetrahydropteroyltri-L-glutamate(4-) <=> tetrahydropteroyltri-L-glutamate(4-) + L-methionine zwitterion  (intracellular)
   Genes: B938_06770 or B938_18510 or B938_01140 or B938_05335

16. R07396, EC 2.6.1.2, 2.6.1.42, 2.6.1.5, 2.6.1.57, 2.6.1.6, 2.6.1.73
   4-methylthio-2-oxobutanoate + L-glutamate <=> 2-oxoglutarate + L-methionine zwitterion  (intracellular)
   Genes: B938_06950

17. L-cysteate:2-oxoglutarate aminotransferase, EC 2.6.1.1
   2-oxoglutarate + L-cysteate(1-) <=> 3-sulfonatopyruvate(2-) + L-glutamate  (intracellular)
   Genes: B938_04690 or B938_10605

18. 3-sulfino-L-alanine:2-oxoglutarate aminotransferase, EC 2.6.1.-, 2.6.1.1
   2-oxoglutarate + 3-sulfino-L-alanine <=> 3-sulfinyl-pyruvate + L-glutamate  (intracellular)
   Genes: B938_04690 or B938_10605

19. L-Cysteine:2-oxoglutarate aminotransferase, EC 2.6.1.1, 2.6.1.3
   2-oxoglutarate + L-cysteine zwitterion <=> 3-mercaptopyruvate + L-glutamate  (intracellular)
   Genes: B938_04690 or B938_10605

20. L-cysteine:2-oxoglutarate aminotransferase, EC 2.6.1.1
   2-oxoglutarate + L-cysteine zwitterion <=> 3-mercaptopyruvate + glutamate(1-)  (intracellular)
   Genes: B938_04690 or B938_10605

21. ATP:L-methionine S-adenosyltransferase, EC 2.5.1.6
   H2O + ATP + L-methionine zwitterion <=> diphosphate(3-) + S-adenosyl-L-methionine + phosphate  (intracellular)
   Genes: B938_14220

22. S-Adenosyl-L-methionine:DNA (cytosine-5-)-methyltransferase, EC 2.1.1.37
   H(+) + a DNA 5-methylcytosine + S-adenosyl-L-homocysteine <=> DNA-Cytosines + S-adenosyl-L-methionine  (intracellular)
   Genes: B938_05935 or B938_18675

23. S-Adenosyl-L-methionine:L-homocysteine S-methyltransferase, EC 2.1.1.-, 2.1.1.10
   H(+) + S-adenosyl-L-homocysteine + L-methionine zwitterion <=> homocysteine zwitterion + S-adenosyl-L-methionine  (intracellular)
   Genes: B938_01140 or B938_05335 or B938_06770 or B938_18510

24. S-(5-deoxy-D-ribos-5-yl)-L-homocysteine homocysteine-lyase [(4S)-4,5-dihydroxypentan-2,3-dione-forming], EC 4.4.1.21
   homocysteine zwitterion + (S)-4,5-dihydroxypentane-2,3-dione <=> S-(5-deoxy-D-ribos-5-yl)-L-homocysteine zwitterion  (intracellular)
   Genes: B938_14285

25. S-Adenosyl-L-homocysteine homocysteinylribohydrolase, EC 3.2.2.9
   adenine + S-(5-deoxy-D-ribos-5-yl)-L-homocysteine zwitterion <=> S-adenosyl-L-homocysteine + H2O  (intracellular)
   Genes: B938_12595

26. 5-Methyltetrahydrofolate:L-homocysteine S-methyltransferase, EC 2.1.1.13, 2.1.1.14
   L-methionine zwitterion + (6S)-5,6,7,8-tetrahydrofolate <=> homocysteine zwitterion + 5-methyltetrahydrofolate(2-)  (intracellular)
   Genes: B938_01140 or B938_05335 or B938_06770 or B938_18510

27. Trimethylaminoacetate:L-homosysteine S-methyltransferase, EC 2.1.1.5
   homocysteine zwitterion + betaine <=> N,N-dimethylglycine zwitterion + L-methionine zwitterion  (intracellular)
   Genes: B938_01140 or B938_05335 or B938_06770 or B938_18510

28. L-Methionine:oxygen oxidoreductase (deaminating), EC 1.4.3.2
   H2O + dioxygen + L-methionine zwitterion <=> NH4(+) + hydrogen peroxide + 4-methylthio-2-oxobutanoate  (intracellular)
   Genes: B938_06950

29. 1,2-dihydroxy-5-(methylthio)pent-1-en-3-one:oxygen oxidoreductase (formate-forming), EC 1.13.11.54
   H(+) + 4-methylthio-2-oxobutanoate + formate <=> dioxygen + 1,2-dihydroxy-3-keto-5-methylthiopentene  (intracellular)
   Genes: B938_06970

30. 2-hydroxy-5-(methylthio)-3-oxopent-1-enyl phosphate phosphohydrolase, EC 3.1.3.77, 3.1.3.87
   H2O + 5-(methylsulfanyl)-2,3-dioxopentyl phosphate(2-) <=> H(+) + 1,2-dihydroxy-3-keto-5-methylthiopentene + phosphate  (intracellular)
   Genes: B938_06960

31. 1,2-dihydroxy-5-(methylthio)pent-1-en-3-one:oxygen oxidoreductase (formate- and CO-forming), EC 1.13.11.53
   H(+) + dioxygen + 1,2-dihydroxy-3-keto-5-methylthiopentene <=> H(+) + 3-(methylthio)propionate + carbon monoxide(1+) + formate  (intracellular)
   Genes: B938_06970

32. L-Cystine L-Cysteine-lyase (deaminating), EC 4.4.1.1, 4.4.1.8
   H2O + L-cystine zwitterion <=> NH4(+) + pyruvate + 3-disulfanyl-L-alanine zwitterion  (intracellular)
   Genes: B938_05810 or B938_12585 or B938_14590

33. L-Cysteine hydrogen-sulfide-lyase (deaminating; pyruvate-forming), EC 4.1.99.1, 4.4.1.1, 4.4.1.8
   H2O + L-cysteine zwitterion <=> H(+) + NH4(+) + pyruvate + hydrogen sulfide  (intracellular)
   Genes: B938_05810 or B938_12585 or B938_14590

34. O3-acetyl-L-serine:hydrogen-sulfide 2-amino-2-carboxyethyltransferase, EC 2.5.1.47, 2.5.1.49, 2.5.1.65, 4.2.99.8
   acetate + L-cysteine zwitterion <=> O-acetyl-L-serine zwitterion + hydrogen sulfide  (intracellular)
   Genes: B938_00380 or B938_12590 or B938_14000

35. acetyl-CoA:L-serine O-acetyltransferase, EC 2.3.1.30
   CoA + O-acetyl-L-serine zwitterion <=> acetyl-CoA(4-) + L-serine  (intracellular)
   Genes: B938_00480

36. L-Serine hydro-lyase, EC 4.3.1.17
   2-aminoacrylic acid + H2O <=> L-serine  (intracellular)
   Genes: B938_08140 or B938_08145

37. 2,3-diketo-5-methylthiopentyl-1-phosphate keto---enol-isomerase, EC 3.1.3.77, 5.3.2.-, 5.3.2.5
   5-(methylsulfanyl)-2,3-dioxopentyl phosphate(2-) <=> 5-(methylsulfanyl)-2,3-dioxopentyl phosphate(2-)  (intracellular)
   Genes: B938_06955

Genes: B938_01785, B938_08610, B938_13195, B938_08605, B938_15040, B938_06950, B938_06960, B938_06970, B938_06955, B938_06965, B938_06935, B938_06940, B938_12595, B938_17770, B938_13470, B938_05810, B938_12585, B938_14590, B938_06770, B938_18510, B938_01140, B938_05335, B938_14220, B938_05935, B938_18675, B938_14285, B938_00380, B938_12590, B938_14000, B938_00480, B938_08140, B938_08145, B938_04690, B938_10605, B938_01405, B938_10365